Butanoate metabolism in Sinorhizobium medicae (strain WSM419)
Subsystem of Path2Models BMID000000141224, a genome-scale metabolic model of Sinorhizobium medicae (strain WSM419). It holds 28 reactions and 64 genes.
The model assigns no subsystems; reactions are grouped by the KEGG pathway of their KEGG reaction, so a group may be only a fragment of its pathway. Arrows are two-way because the pipeline did not curate directions.

reaction | equation | compartment | EC | gene rule | PMID
MNXR1863_i: (S)-3-Hydroxybutanoyl-CoA hydro-lyase | H2O + crotonoyl-CoA(4-) <=> (S)-3-hydroxybutanoyl-CoA(4-) | intracellular | 4.2.1.-, 4.2.1.116, 4.2.1.17, 4.2.1.55 | Smed_0144 or Smed_3574 or Smed_4242 or MetaCyc_GJAL_5147_MONOMER or MetaCyc_GJAL_5807_MONOMER or MetaCyc_GJAL_4213_MONOMER or MetaCyc_GJAL_875_MONOMER or MetaCyc_GJAL_3224_MONOMER | -
MNXR2899_i: (S)-3-Hydroxybutanoyl-CoA:NAD+ oxidoreductase | H(+) + NADH(2-) + acetoacetyl-CoA(4-) <=> (S)-3-hydroxybutanoyl-CoA(4-) + NAD(+) | intracellular | 1.1.1.157, 1.1.1.211, 1.1.1.35 | Smed_0144 or Smed_2534 | -
MNXR6494_i: (S)-3-Hydroxybutanoyl-CoA 3-epimerase | (R)-3-hydroxybutanoyl-CoA(4-) <=> (S)-3-hydroxybutanoyl-CoA(4-) | intracellular | 5.1.2.3 | Smed_0144 or MetaCyc_GJAL_4216_MONOMER | -
MNXR5688_i: (S)-3-Hydroxybutanoyl-CoA:NADP+ oxidoreductase | H(+) + acetoacetyl-CoA(4-) + NADPH <=> (S)-3-hydroxybutanoyl-CoA(4-) + NADP(+) | intracellular | 1.1.1.157, 1.1.1.35 | Smed_2534 or Smed_0144 | -
MNXR4910_i: Succinate-semialdehyde:NADP+ oxidoreductase | 2 H(+) + succinate(2-) + NADPH <=> 4-oxobutanoate + H2O + NADP(+) | intracellular | 1.2.1.16, 1.2.1.79 | Smed_3222 or Smed_3739 or Smed_4676 or Smed_5259 or Smed_5600 or Smed_6245 or MetaCyc_GJAL_4738_MONOMER or MetaCyc_GJAL_3274_MONOMER or MetaCyc_GJAL_5662_MONOMER or MetaCyc_GJAL_6306_MONOMER | -
MNXR11014_i: (R)-3-Hydroxybutanoyl-CoA:NADP+ oxidoreductase | H(+) + acetoacetyl-CoA(4-) + NADPH <=> (R)-3-hydroxybutanoyl-CoA(4-) + NADP(+) | intracellular | 1.1.1.36 | Smed_3116 | -
MNXR36007_i: R04254 | CoA + poly(3-hydroxybutyrate) <=> (R)-3-hydroxybutanoyl-CoA(4-) | intracellular | 2.3.1.- | Smed_1456 | -
MNXR154_i: (3R)-3-Hydroxybutanoyl-CoA hydro-lyase | H2O + crotonoyl-CoA(4-) <=> (R)-3-hydroxybutanoyl-CoA(4-) | intracellular | 1.1.1.36, 4.2.1.55 | MetaCyc_GJAL_3635_MONOMER | -
MNXR5472_i: R03545 | H(+) + butanal + NADPH <=> butan-1-ol + NADP(+) | intracellular | 1.1.1.- | MetaCyc_GJAL_589_MONOMER | -
MNXR15352_i: R03544 | H(+) + NADH(2-) + butanal <=> butan-1-ol + NAD(+) | intracellular | 1.1.1.- | - | -
MNXR943_i: (R)-3-Hydroxybutanoate:NAD+ oxidoreductase | (R)-3-hydroxybutanoate + NAD(+) <=> H(+) + NADH(2-) + acetoacetate | intracellular | 1.1.1.30 | Smed_4500 | -
MNXR2984_i: (S)-3-hydroxy-3-methylglutaryl-CoA acetoacetate-lyase (acetyl-CoA-forming) | acetoacetate + acetyl-CoA(4-) <=> (3S)-3-hydroxy-3-methylglutaryl-CoA(5-) | intracellular | 4.1.3.4 | Smed_4536 or MetaCyc_GJAL_4598_MONOMER | -
MNXR302_i: Acetoacetate:CoA ligase (AMP-forming) | diphosphate(3-) + acetoacetyl-CoA(4-) + AMP <=> CoA + acetoacetate + ATP | intracellular | 6.2.1.16 | Smed_0315 | -
MNXR4909_i: Succinate-semialdehyde:NAD+ oxidoreductase | 2 H(+) + NADH(2-) + succinate(2-) <=> 4-oxobutanoate + H2O + NAD(+) | intracellular | 1.2.1.16, 1.2.1.24 | Smed_3222 or Smed_3739 or Smed_4676 or Smed_5259 or Smed_5600 or Smed_6245 | -
MNXR3382_i: (R)-Malate:NAD+ oxidoreductase (decarboxylating) | (R)-malate(2-) + NAD(+) <=> NADH(2-) + CO(2) + pyruvate | intracellular | 1.1.1.83 | Smed_5601 | -
MNXR392_i: pyruvate:pyruvate acetaldehydetransferase (decarboxylating) | H(+) + 2 pyruvate <=> CO(2) + 2-acetyllactate | intracellular | 2.2.1.6, 4.1.3.18 | Smed_0179 or Smed_0749 or Smed_2007 or Smed_2008 or Smed_2121 or MetaCyc_GJAL_2040_MONOMER or MetaCyc_GJAL_2039_MONOMER or MetaCyc_GJAL_2154_MONOMER | -
MNXR56605_i: pyruvate:ferredoxin 2-oxidoreductase (CoA-acetylating) | H(+) + CO(2) + reduced ferredoxin + acetyl-CoA(4-) <=> CoA + oxidized ferredoxin + pyruvate | intracellular | 1.2.7.-, 1.2.7.1 | Smed_1076 or Smed_1077 or Smed_1078 or Smed_1081 or Smed_2829 or Smed_2936 or Smed_3037 or Smed_3038 or Smed_3039 | -
MNXR22781_i: 4-aminobutyrate transaminase (pyruvate dependent) | 4-oxobutanoate + L-alanine zwitterion <=> 4-aminobutanoate + pyruvate | intracellular | 2.6.1.-, 2.6.1.96 | Smed_3738 or Smed_4677 or Smed_5339 | -
MNXR30569_i: 4-aminobutanoate:2-oxoglutarate aminotransferase | 4-oxobutanoate + L-glutamate <=> 4-aminobutanoate + 2-oxoglutarate | intracellular | 2.6.1.19 | Smed_4677 or Smed_5339 or Smed_3738 or MetaCyc_GJAL_4739_MONOMER | -
MNXR4175_i: Acetyl-CoA:formate C-acetyltransferase | CoA + pyruvate <=> acetyl-CoA(4-) + formate | intracellular | 1.97.1.4, 2.3.1.54 | Smed_1076 or Smed_1077 or Smed_1078 or Smed_1081 or Smed_2829 or Smed_2936 or Smed_3037 or Smed_3038 or Smed_3039 | -
MNXR341_i: Acetyl-CoA:acetyl-CoA C-acetyltransferase | CoA + acetoacetyl-CoA(4-) <=> 2 acetyl-CoA(4-) | intracellular | 2.3.1.16, 2.3.1.9 | Smed_0145 or Smed_0499 or Smed_1439 or Smed_3117 or Smed_5094 or Smed_5096 | -
MNXR980_i: Butanoyl-CoA:acetate CoA-transferase | acetyl-CoA(4-) + butyrate <=> butanoyl-CoA + acetate | intracellular | 2.8.3.8 | MetaCyc_GJAL_5155_MONOMER | -
MNXR6304_i: butanal:NADP+ oxidoreductase (CoA-acylating) | H(+) + butanoyl-CoA + NADPH <=> butanal + CoA + NADP(+) | intracellular | 1.2.1.10, 1.2.1.57 | - | -
MNXR5668_i: (R,R)-Butane-2,3-diol:NAD+ oxidoreductase | H(+) + NADH(2-) + (R)-acetoin <=> (R,R)-butane-2,3-diol + NAD(+) | intracellular | 1.1.1.4 | Smed_3132 | -
MNXR9072_i: (R)-Acetoin:NAD+ oxidoreductase | H(+) + NADH(2-) + butane-2,3-dione <=> (R)-acetoin + NAD(+) | intracellular | 1.1.1.303, 1.1.1.4, 1.1.1.5 | Smed_3132 | -
MNXR36153_i: R05118 | (R)-3-[(R)-3-hydroxybutanoyloxy]butanoate + Poly[(R)-3-hydroxybutanoate]x <=> H2O + poly(3-hydroxybutyrate) | intracellular | 3.1.1.75 | Smed_3233 | -
MNXR35686_i: Succinate:ubiquinone oxidoreductase | succinate(2-) + Ubiquinone <=> Ubiquinol + fumarate(2-) | intracellular | 1.3.5.1 | Smed_2956 or Smed_2957 or Smed_2958 or Smed_2959 | -
MNXR3385_i: Maleate cis-trans-isomerase | fumarate(2-) <=> maleate(2-) | intracellular | 5.2.1.1 | Smed_3696 | -

Genes: Smed_0144, Smed_2534, Smed_3574, Smed_4242, MetaCyc_GJAL_5147_MONOMER, MetaCyc_GJAL_5807_MONOMER, MetaCyc_GJAL_4213_MONOMER, MetaCyc_GJAL_875_MONOMER, MetaCyc_GJAL_3224_MONOMER, MetaCyc_GJAL_4216_MONOMER, Smed_0145, Smed_0499, Smed_1439, Smed_3117, Smed_5094, Smed_5096, Smed_4536, MetaCyc_GJAL_4598_MONOMER, Smed_4500, Smed_3222, Smed_3739, Smed_4676, Smed_5259, Smed_5600, Smed_6245, MetaCyc_GJAL_4738_MONOMER, MetaCyc_GJAL_3274_MONOMER, MetaCyc_GJAL_5662_MONOMER, MetaCyc_GJAL_6306_MONOMER, Smed_4677, Smed_5339, Smed_3738, MetaCyc_GJAL_4739_MONOMER, Smed_0179, Smed_0749, Smed_2007, Smed_2008, Smed_2121, MetaCyc_GJAL_2040_MONOMER, MetaCyc_GJAL_2039_MONOMER, MetaCyc_GJAL_2154_MONOMER, Smed_3116, Smed_0315, Smed_1456, Smed_3233, Smed_5601, Smed_3696, Smed_3132, Smed_1076, Smed_1077, Smed_1078, Smed_1081, Smed_2829, Smed_2936, Smed_3037, Smed_3038, Smed_3039, Smed_2956, Smed_2957, Smed_2958, Smed_2959, MetaCyc_GJAL_5155_MONOMER, MetaCyc_GJAL_3635_MONOMER, MetaCyc_GJAL_589_MONOMER